Transport reactions in Homo sapiens (part 13 of 20)
Subsystem of blankName (saracardoso/Metabolic_Models), a genome-scale metabolic model of Homo sapiens. It holds 4034 reactions and 586 genes.

reaction | equation | compartment | EC | gene rule | PMID
Oxidized Glutathione Irreversible Active Transport (Rbc) | ATP [cytosol] + GSSG [cytosol] + H2O [cytosol] → ADP [cytosol] + GSSG [extracellular] + H+ [cytosol] + Pi [cytosol] | several | - | - | 21749716
MAR09629 | gpi_sig [endoplasmic reticulum] ⇌ gpi_sig [cytosol] | several | - | - | -
MAR09635 | gpi_sig [cytosol] ⇌ gpi_sig [extracellular] | several | - | - | -
MAR09630 | m3gacpail_prot heparan sulfate [endoplasmic reticulum] → m3gacpail_prot heparan sulfate [cytosol] | several | - | - | - Closed in the default model.
MAR09658 | m3gacpail_prot heparan sulfate [cytosol] → m3gacpail_prot heparan sulfate [extracellular] | several | - | - | - Closed in the default model.
MAR09631 | mem2emgacpail_prot heparan sulfate [endoplasmic reticulum] ⇌ mem2emgacpail_prot heparan sulfate [cytosol] | several | - | - | -
MAR09663 | mem2emgacpail_prot heparan sulfate [cytosol] ⇌ mem2emgacpail_prot heparan sulfate [extracellular] | several | - | - | -
MAR09632 | dem2emgacpail_prot heparan sulfate [endoplasmic reticulum] → dem2emgacpail_prot heparan sulfate [cytosol] | several | - | - | - Closed in the default model.
MAR09654 | dem2emgacpail_prot heparan sulfate [cytosol] → dem2emgacpail_prot heparan sulfate [extracellular] | several | - | - | - Closed in the default model.
MAR09633 | dgpi_prot heparan sulfate [endoplasmic reticulum] ⇌ dgpi_prot heparan sulfate [cytosol] | several | - | - | -
MAR09653 | dgpi_prot heparan sulfate [cytosol] ⇌ dgpi_prot heparan sulfate [extracellular] | several | - | - | -
MAR09634 | ethanolamine-phosphate [endoplasmic reticulum] ⇌ ethanolamine-phosphate [cytosol] | several | - | - | -
Transport of Ethanolamine Phosphate | ethanolamine-phosphate [extracellular] ⇌ ethanolamine-phosphate [cytosol] | several | - | - | -
MAR09716 | deoxycholoyl-CoA [endoplasmic reticulum] ⇌ deoxycholoyl-CoA [cytosol] | several | - | - | -
MAR09724 | phosphatidate-LD-PC pool [endoplasmic reticulum] → phosphatidate-LD-PC pool [cytosol] | several | - | - | - Closed in the default model.
MAR09732 | glycophosphatidylinositol-(GPI)-anchored-protein-precursor [endoplasmic reticulum] ⇌ glycophosphatidylinositol-(GPI)-anchored-protein-precursor [cytosol] | several | - | - | -
MAR09731 | glycophosphatidylinositol-(GPI)-anchored-protein-precursor [cytosol] ⇌ glycophosphatidylinositol-(GPI)-anchored-protein-precursor [extracellular] | several | - | - | -
10-Formyltetrahydrofolate Mitochondrial Transport via Diffusion | 10-formyl-THF [cytosol] → 10-formyl-THF [mitochondria] | several | - | - | 11375437 Closed in the default model.
5-Hydroxy-L-Tryptophan Secretion via Secretory Vesicle (ATP Driven) | 5-hydroxy-L-tryptophan [cytosol] + ATP [cytosol] + H2O [cytosol] → 5-hydroxy-L-tryptophan [extracellular] + ADP [cytosol] + H+ [cytosol] + Pi [cytosol] | several | 1.13.11.52 | SLC18A1 or SLC18A2 | 12827358, 15383652 Closed in the default model.
Cholesterol Precursor Intracellular Transport | provitamin D3 [endoplasmic reticulum] ⇌ provitamin D3 [cytosol] | several | - | - | -
Transport of Cholesta-5, 7-Dien-3Beta-Ol, Active Transport | ATP [cytosol] + H2O [cytosol] + provitamin D3 [cytosol] → ADP [cytosol] + H+ [cytosol] + Pi [cytosol] + provitamin D3 [extracellular] | several | 3.1.1.4 | - | - Closed in the default model.
Transport of Cholesta-5, 7-Dien-3Beta-Ol, Diffusion | provitamin D3 [cytosol] ⇌ provitamin D3 [extracellular] | several | 3.1.1.4 | - | -
Acetyl Coenzyme A Transport | acetyl-CoA [cytosol] ⇌ acetyl-CoA [endoplasmic reticulum] | several | - | SLC33A1 | -
Fatty Acid Intracellular Transport | (7Z,10Z,13Z,16Z)-docosatetraenoyl-CoA [cytosol] ⇌ (7Z,10Z,13Z,16Z)-docosatetraenoyl-CoA [peroxisome] | several | - | - | -
Adrenaline Secretion via Secretory Vesicle (ATP Driven) | adrenaline [cytosol] + ATP [cytosol] + H2O [cytosol] → ADP [cytosol] + adrenaline [extracellular] + H+ [cytosol] + Pi [cytosol] | several | - | SLC18A1 or SLC18A2 | 12827358, 15383652 Closed in the default model.
V-Type ATPase, H+ Transporting, Lysosomal | ATP [cytosol] + H2O [cytosol] → ADP [cytosol] + H+ [lysosome] + Pi [cytosol] | several | 3.6.3.14 | ((ATP6V0A4 and ATP6V0E1 and ATP6V0B and ATP6V0D2 and ATP6V0C) or (ATP6V0E1 and ATP6V0B and ATP6V0D2 and ATP6V0A2 and ATP6V0C) or (ATP6V0A4 and ATP6V0E1 and ATP6V0B and ATP6V0D1 and ATP6V0C) or (ATP6V0A1 and ATP6V0E1 and ATP6V0B and ATP6V0D2 and ATP6V0C) or (ATP6V0A1 and ATP6V0E1 and ATP6V0B and ATP6V0D1 and ATP6V0C) or (TCIRG1 and ATP6V0E1 and ATP6V0B and ATP6V0D1 and ATP6V0C) or (ATP6V0E1 and ATP6V0B and ATP6V0D1 and ATP6V0A2 and ATP6V0C) or (TCIRG1 and ATP6V0E1 and ATP6V0B and ATP6V0D2 and ATP6V0C)) and ((ATP6V1H and ATP6V1D and ATP6V1A and ATP6V1F and ATP6V1G1 and ATP6V1B2 and ATP6V1C1 and ATP6V1E2) or (ATP6V1H and ATP6V1D and ATP6V1A and ATP6V1B1 and ATP6V1F and ATP6V1G1 and ATP6V1C1 and ATP6V1E2) or (ATP6V1H and ATP6V1D and ATP6V1A and ATP6V1F and ATP6V1G1 and ATP6V1C2 and ATP6V1B2 and ATP6V1E2) or (ATP6V1H and ATP6V1D and ATP6V1A and ATP6V1F and ATP6V1E1 and ATP6V1G1 and ATP6V1B2 and ATP6V1C1) or (ATP6V1H and ATP6V1D and ATP6V1A and ATP6V1B1 and ATP6V1F and ATP6V1E1 and ATP6V1G1 and ATP6V1C1) or (ATP6V1H and ATP6V1D and ATP6V1A and ATP6V1F and ATP6V1B2 and ATP6V1C1 and ATP6V1G2 and ATP6V1E2) or (ATP6V1H and ATP6V1D and ATP6V1A and ATP6V1F and ATP6V1C2 and ATP6V1B2 and ATP6V1G2 and ATP6V1E2) or (ATP6V1H and ATP6V1D and ATP6V1A and ATP6V1F and ATP6V1E1 and ATP6V1B2 and ATP6V1C1 and ATP6V1G2) or (ATP6V1H and ATP6V1D and ATP6V1A and ATP6V1B1 and ATP6V1F and ATP6V1E1 and ATP6V1G3 and ATP6V1C1) or (ATP6V1H and ATP6V1D and ATP6V1A and ATP6V1F and ATP6V1C2 and ATP6V1B2 and ATP6V1G3 and ATP6V1E2) or (ATP6V1H and ATP6V1D and ATP6V1A and ATP6V1B1 and ATP6V1F and ATP6V1E1 and ATP6V1C2 and ATP6V1G2) or (ATP6V1H and ATP6V1D and ATP6V1A and ATP6V1B1 and ATP6V1F and ATP6V1C2 and ATP6V1G2 and ATP6V1E2) or (ATP6V1H and ATP6V1D and ATP6V1A and ATP6V1B1 and ATP6V1F and ATP6V1E1 and ATP6V1C1 and ATP6V1G2) or (ATP6V1H and ATP6V1D and ATP6V1A and ATP6V1F and ATP6V1B2 and ATP6V1G3 and ATP6V1C1 and ATP6V1E2) or (ATP6V1H and ATP6V1D and ATP6V1A and ATP6V1F and ATP6V1E1 and ATP6V1B2 and ATP6V1G3 and ATP6V1C1) or (ATP6V1H and ATP6V1D and ATP6V1A and ATP6V1B1 and ATP6V1F and ATP6V1C1 and ATP6V1G2 and ATP6V1E2) or (ATP6V1H and ATP6V1D and ATP6V1A and ATP6V1B1 and ATP6V1F and ATP6V1G3 and ATP6V1C1 and ATP6V1E2) or (ATP6V1H and ATP6V1D and ATP6V1A and ATP6V1F and ATP6V1E1 and ATP6V1C2 and ATP6V1B2 and ATP6V1G3) or (ATP6V1H and ATP6V1D and ATP6V1A and ATP6V1F and ATP6V1E1 and ATP6V1C2 and ATP6V1B2 and ATP6V1G2) or (ATP6V1H and ATP6V1D and ATP6V1A and ATP6V1B1 and ATP6V1F and ATP6V1E1 and ATP6V1C2 and ATP6V1G3) or (ATP6V1H and ATP6V1D and ATP6V1A and ATP6V1B1 and ATP6V1F and ATP6V1C2 and ATP6V1G3 and ATP6V1E2) or (ATP6V1H and ATP6V1D and ATP6V1A and ATP6V1B1 and ATP6V1F and ATP6V1G1 and ATP6V1C2 and ATP6V1E2) or (ATP6V1H and ATP6V1D and ATP6V1A and ATP6V1B1 and ATP6V1F and ATP6V1E1 and ATP6V1G1 and ATP6V1C2) or (ATP6V1H and ATP6V1D and ATP6V1A and ATP6V1F and ATP6V1E1 and ATP6V1G1 and ATP6V1C2 and ATP6V1B2)) | 10224039, 12628346
Benzoate Transport (Diffusion) | benzoate [extracellular] ⇌ benzoate [cytosol] | several | 3.5.1.6 | - | -
Benzene Transporter, Endoplasmic Reticulum | benzoate [cytosol] → benzoate [endoplasmic reticulum] | several | - | - | - Closed in the default model.
Intracellular Transport of Benzoate | benzoate [cytosol] ⇌ benzoate [mitochondria] | several | - | - | -
Intracellular Transport | CDP-diacylglycerol-LD-PI pool [cytosol] → CDP-diacylglycerol-LD-PI pool [mitochondria] | several | 1.1.1.197 | - | - Closed in the default model.
Fatty Acid Intracellular Transport | (7Z,10Z,13Z,16Z,19Z)-docosapentaenoyl-CoA [cytosol] → (7Z,10Z,13Z,16Z,19Z)-docosapentaenoyl-CoA [peroxisome] | several | - | - | - Closed in the default model.
Crmp Hs Transport | ceramide-1P pool [cytosol] → ceramide-1P pool [extracellular] | several | 2.7.7.15 | - | 15585321 Closed in the default model.
Carnitine Transport Peroxisome to Mitochondria | 4,8-dimethylnonanoylcarnitine [peroxisome] → 4,8-dimethylnonanoylcarnitine [mitochondria] | several | - | - | 12814641, 15464416 Closed in the default model.
Bile Acid Intracellular Transport | glycochenodeoxycholate [peroxisome] ⇌ glycochenodeoxycholate [cytosol] | several | 1.14.19.1 | - | -
MAR01859 | glycochenodeoxycholate [cytosol] + lepidimoide [cytosol] → glycochenodeoxycholate [extracellular] + lepidimoide [extracellular] | several | - | - | - Closed in the default model.
Bile Acid Intracellular Transport | glycochenodeoxycholate [extracellular] ⇌ glycochenodeoxycholate [cytosol] | several | 1.14.19.1 | - | -
Dihydrofolate Reversible Mitochondrial Transport | dihydrofolate [cytosol] ⇌ dihydrofolate [mitochondria] | several | 2.8.2.2 | - | 11375437
Lipid, Flip-Flop Intracellular Transport | farnesyl-PP [peroxisome] → farnesyl-PP [cytosol] | several | 6.3.2.17 | - | 12840657 Closed in the default model.
Transport of Farnesyl Diphosphate into the Endoplasmic Reticulum | farnesyl-PP [cytosol] ⇌ farnesyl-PP [endoplasmic reticulum] | several | - | - | -
Lipid, Flip-Flop Intracellular Transport | farnesyl-PP [peroxisome] ⇌ farnesyl-PP [endoplasmic reticulum] | several | 6.3.2.17 | - | 12121718, 12840657, 14713247
Blood Group Intracellular Transport | Ley Glycolipid [extracellular] → Ley Glycolipid [cytosol] | several | - | - | - Closed in the default model.
Blood Group Intracellular Transport | Ley Glycolipid [Golgi apparatus] → Ley Glycolipid [cytosol] | several | - | - | - Closed in the default model.
Blood Group Intracellular Transport | Leb Glycolipid [extracellular] → Leb Glycolipid [cytosol] | several | - | - | - Closed in the default model.
Blood Group Intracellular Transport | Leb Glycolipid [Golgi apparatus] → Leb Glycolipid [cytosol] | several | 3.2.1.51 | - | - Closed in the default model.
Transport of Galactosyl Glucosyl Ceramide | Galactosyl Glucosyl Ceramide [cytosol] ⇌ Galactosyl Glucosyl Ceramide [Golgi apparatus] | several | 3.2.1.23 | - | -
Transport of Galactosyl Glucosyl Ceramide | Galactosyl Glucosyl Ceramide [cytosol] ⇌ Galactosyl Glucosyl Ceramide [lysosome] | several | 3.2.1.23 | - | -
Bile Acid Intracellular Transport | glycocholate [peroxisome] → glycocholate [cytosol] | several | - | - | - Closed in the default model.
MAR01852 | glycocholate [cytosol] + lepidimoide [cytosol] → glycocholate [extracellular] + lepidimoide [extracellular] | several | - | SLC10A1 | 15975683 Closed in the default model.
MAR08879 | glycocholate [extracellular] + HCO3- [cytosol] → glycocholate [cytosol] + HCO3- [extracellular] | several | - | SLCO1A2 or SLCO1B3 or SLCO1B1 | - Closed in the default model.
Bile Acid Intracellular Transport | glycocholate [extracellular] ⇌ glycocholate [cytosol] | several | 2.4.1.88 | - | -
Transport of Guanosine-5'-Diphosphate | GDP [cytosol] ⇌ GDP [Golgi apparatus] | several | 2.1.2.10 | - | -
Secretion of L-Glycerate | (S)-Glycerate [cytosol] → (S)-Glycerate [extracellular] | several | 1.2.3.5 | - | 9604805
Transport of Trans-Hexadec-2-Enoyl Coenzyme A | (2E)-hexadecenoyl-CoA [cytosol] → (2E)-hexadecenoyl-CoA [peroxisome] | several | - | - | - Closed in the default model.
H+/K+ Gastric/Non-Gastric P-ATPase And ABC ATPase | ATP [cytosol] + H2O [cytosol] + K+ [extracellular] → ADP [cytosol] + H+ [extracellular] + K+ [cytosol] + Pi [cytosol] | several | 3.6.3.10 | ATP4A and ATP4B | 2160952, 7900835 Closed in the default model.
Hydroxymethylglutaryl Coenzyme A Reversible Peroxisomal Transport | HMG-CoA [cytosol] → HMG-CoA [peroxisome] | several | - | - | 14713247 Closed in the default model.
H Transporter, Endoplasmic Reticulum | H+ [cytosol] → H+ [endoplasmic reticulum] | several | - | - | - Closed in the default model.
H Transporter, Peroxisome | H+ [cytosol] → H+ [peroxisome] | several | - | - | - Closed in the default model.
Lactose Transport from Golgi to Extracellular (Via Vesicle) | lactose [Golgi apparatus] → lactose [extracellular] | several | 1.14.13.9 | - | - Closed in the default model.
Transport of Lipoate  via Sodium Symport | ATP [cytosol] + H2O [cytosol] + lipoic acid [extracellular] + Na+ [extracellular] → ADP [cytosol] + H+ [cytosol] + lipoic acid [cytosol] + Na+ [cytosol] + Pi [cytosol] | several | - | SLC5A6 | 10329687, 10334869, 12646417, 15561972, 9516450
Lysophosphatidylcholine Transport | 2-lysolecithin pool [extracellular] → 2-lysolecithin pool [cytosol] | several | - | - | 9430701 Closed in the default model.
Monoacylglycerol 2 Transport | 1-acylglycerol-3P pool [extracellular] ⇌ 1-acylglycerol-3P pool [cytosol] | several | 1.2.1.5 | - | 10344773
Sodium Transport (Uniport) | Na+ [extracellular] → Na+ [cytosol] | several | - | SLC5A1 or SLC5A5 or SLC5A3 | 10893432, 11024018, 11034615, 12679487, 12748858, 1372904, 15546855, 2490366, 7537337, 7789985, 8063771, 8559252, 8806637, 9341168 Closed in the default model.
Sodium/Ammonium Proton Antiporter | Na+ [cytosol] + NH4+ [extracellular] → Na+ [extracellular] + NH4+ [cytosol] | several | - | SLC9A3 or SLC9A1 or SLC9A2 | 10444453, 12845533, 2536298, 2581505, 7631746, 8199403, 8595899 Closed in the default model.
Transport of Ammonium ion via Proton Antiport | H+ [extracellular] + NH4+ [cytosol] → H+ [cytosol] + NH4+ [extracellular] | several | 2.7.4.6 | RHAG or RHBG | 10444453, 11024028, 12920597, 1417776, 14966114, 15284342, 8595899 Closed in the default model.
Fatty Acid Intracellular Transport | octanoyl-CoA [cytosol] → octanoyl-CoA [peroxisome] | several | - | - | - Closed in the default model.
Oxalate Transport Out of Peroxisome | oxalate [peroxisome] → oxalate [cytosol] | several | 4.1.1.23 | - | 15240345 Closed in the default model.
Phosphatidate Transport, Nuclear | phosphatidate-LD-TAG pool [cytosol] → phosphatidate-LD-TAG pool [nucleus] | several | - | - | - Closed in the default model.
Phosphatidylcholine Flippase | ATP [cytosol] + H2O [cytosol] + PC-LD pool [mitochondria] → ADP [cytosol] + H+ [cytosol] + PC-LD pool [cytosol] + Pi [cytosol] | several | 3.6.3.1 | ATP10A | 10856717, 11353404
MAR00476 | ATP [cytosol] + H2O [cytosol] + PC-LD pool [cytosol] → ADP [cytosol] + H+ [cytosol] + PC-LD pool [extracellular] + Pi [cytosol] | several | - | ABCB4 or ABCA1 | 16858612 Closed in the default model.
MAR00734 | PC-LD pool [cytosol] ⇌ PC-LD pool [Golgi apparatus] | several | - | - | -
Transport of Phosphatidylcholine | PC-LD pool [cytosol] → PC-LD pool [extracellular] | several | - | - | -
Phosphatidylcholine Scramblase | PC-LD pool [cytosol] ⇌ PC-LD pool [nucleus] | several | - | - | -
Fatty Acid Transport via Diffusion | Phytanate [extracellular] ⇌ Phytanate [cytosol] | several | 1.14.99.1 | - | -
Phosphate Transport, Endoplasmic Reticulum | Pi [endoplasmic reticulum] ⇌ Pi [cytosol] | several | - | SLC37A4 | 11879177
Phosphate Transporter, Peroxisome | Pi [cytosol] → Pi [peroxisome] | several | 2.4.1.198 | - | - Closed in the default model.
Transport of Pristanal, Peroxisomal | 2(S)-pristanal [peroxisome] ⇌ 2(S)-pristanal [cytosol] | several | - | - | -
Transport of Pristanic Acid, Peroxisomal | pristanic acid [peroxisome] ⇌ pristanic acid [cytosol] | several | 1.13.11.27 | - | -
Transport (ATP-Dependent) into Extracellular Space | ATP [cytosol] + H2O [cytosol] + pristanic acid [cytosol] → ADP [cytosol] + H+ [cytosol] + Pi [cytosol] + pristanic acid [extracellular] | several | - | - | 9831619, 5555776, 23104810
Fatty Acid Retinol Efflux | retinyl-ester [cytosol] → retinyl-ester [extracellular] | several | - | - | 1503811
Fatty Acid Retinol Efflux (9-Cis) | Fatty Acid 9-Cis-Retinol [cytosol] → Fatty Acid 9-Cis-Retinol [extracellular] | several | - | - | 1503811 Closed in the default model.
Ser/Thr Transport (from Golgi to Lysosome) | Protein-Linked Serine Or Threonine Residue (O-Glycosylation Site) [Golgi apparatus] ⇌ Protein-Linked Serine Or Threonine Residue (O-Glycosylation Site) [lysosome] | several | - | - | 10811962, 11161786
Bile Acid Intracellular Transport | taurocholate [peroxisome] → taurocholate [cytosol] | several | 3.2.1.26 | - | - Closed in the default model.
Bile Acid Intracellular Transport | taurochenodeoxycholate [peroxisome] → taurochenodeoxycholate [cytosol] | several | - | - | - Closed in the default model.
Thiamine Diphosphate Transport in via Anion Antiport, Mitochondria | 2 H2O [mitochondria] + thiamin-PP [cytosol] → 2 H2O [cytosol] + thiamin-PP [mitochondria] | several | - | - | 12014993 Closed in the default model.
Thiamine Triphosphate Transport in via Anion Antiport | 3 H2O [extracellular] + thiamin-PPP [cytosol] → 3 H2O [cytosol] + thiamin-PPP [extracellular] | several | - | SLC19A1 | 10542220, 14770311
Fatty Acid Intracellular Transport | (5Z,8Z,11Z,14Z,17Z)-eicosapentaenoyl-CoA [cytosol] → (5Z,8Z,11Z,14Z,17Z)-eicosapentaenoyl-CoA [peroxisome] | several | - | - | - Closed in the default model.
27 Hydroxy Cholesterol Transport | 26-hydroxycholesterol [endoplasmic reticulum] → 26-hydroxycholesterol [mitochondria] | several | - | - | - Closed in the default model.
Transport of 26-Hydroxycholesterol, Intracellular | 26-hydroxycholesterol [mitochondria] → 26-hydroxycholesterol [cytosol] | several | - | - | - Closed in the default model.
Transport of 26-Hydroxycholesterol, Extracellular Space, within Lipoproteins | 26-hydroxycholesterol [cytosol] → 26-hydroxycholesterol [extracellular] | several | - | - | 10998465
24 Trihydroxy Cholesterol Transport | cholest-5-ene-3beta,7alpha,24(S)-triol [endoplasmic reticulum] → cholest-5-ene-3beta,7alpha,24(S)-triol [cytosol] | several | 6.2.1.7 | - | - Closed in the default model.
24 Trihydroxy Cholesterol Transport | cholest-5-ene-3beta,7alpha,24(S)-triol [cytosol] ⇌ cholest-5-ene-3beta,7alpha,24(S)-triol [extracellular] | several | 6.2.1.7 | - | -
25 Trihydroxy Cholesterol Transport | cholest-5-ene-3beta,7alpha,25-triol [endoplasmic reticulum] → cholest-5-ene-3beta,7alpha,25-triol [cytosol] | several | 6.2.1.7 | - | - Closed in the default model.
25 Trihydroxy Cholesterol Transport | cholest-5-ene-3beta,7alpha,25-triol [cytosol] → cholest-5-ene-3beta,7alpha,25-triol [extracellular] | several | 6.2.1.7 | - | - Closed in the default model.
27 Trihydroxy Cholesterol Transport | cholest-5-ene-3beta,7alpha,27-triol [endoplasmic reticulum] → cholest-5-ene-3beta,7alpha,27-triol [cytosol] | several | - | - | - Closed in the default model.
27 Trihydroxy Cholesterol Transport | cholest-5-ene-3beta,7alpha,27-triol [cytosol] → cholest-5-ene-3beta,7alpha,27-triol [extracellular] | several | - | - | - Closed in the default model.
Transport Reaction | arachidonate [lysosome] → arachidonate [endoplasmic reticulum] | several | - | - | 11023036, 12739169, 12856180, 12883891, 1554704, 18021224, 4553030, 793184, 8725559, 8781017
Transport Reaction | palmitate [lysosome] → palmitate [endoplasmic reticulum] | several | - | - | 11023036, 12739169, 12856180, 12883891, 1554704, 18021224, 4553030, 793184, 8725559, 8781017 Closed in the default model.
Solute Carrier Family 27 (Fatty Acid Transporter), Member 5 Tcdb:4.C.1.1.5 Tcdb:4.C.1.1.8 | stearidonic acid [lysosome] → stearidonic acid [endoplasmic reticulum] | several | - | SLC27A5 | 11023036, 12739169, 12856180, 12883891, 1554704, 18021224, 4553030, 793184, 8725559, 8781017
Vesicular Transport | linoleate [lysosome] → linoleate [endoplasmic reticulum] | several | - | - | 11023036, 12739169, 12856180, 12883891, 1554704, 18021224, 4553030, 793184, 8725559, 8781017
Postulated Transport Reaction | choloyl-CoA [endoplasmic reticulum] ⇌ choloyl-CoA [cytosol] | several | - | - | 10884298, 6469982
MAR01656 | choloyl-CoA [cytosol] ⇌ choloyl-CoA [peroxisome] | several | - | - | 10884298, 6469982
MAR07758 | choloyl-CoA [cytosol] + H+ [inner mitochondria] → choloyl-CoA [mitochondria] + H+ [mitochondria] | several | - | DBI | -
Postulated Transport Reaction | 25(R)DHCA-CoA [endoplasmic reticulum] + ATP [endoplasmic reticulum] + H2O [endoplasmic reticulum] → 25(R)DHCA-CoA [peroxisome] + ADP [endoplasmic reticulum] + H+ [endoplasmic reticulum] + Pi [endoplasmic reticulum] | several | - | - | 12543708, 17034878
Vesicular Transport | ATP [peroxisome] + H2O [peroxisome] + taurocholate [peroxisome] → ADP [peroxisome] + H+ [peroxisome] + Pi [peroxisome] + taurocholate [extracellular] | several | - | - | 12663868, 14716480, 15209530, 15297262, 1599411, 17416343, 9068608 Closed in the default model.
Vesicular Transport | ATP [peroxisome] + H2O [peroxisome] + taurochenodeoxycholate [peroxisome] → ADP [peroxisome] + H+ [peroxisome] + Pi [peroxisome] + taurochenodeoxycholate [extracellular] | several | - | - | 15297262, 17416343 Closed in the default model.
Vesicular Transport | gamma-linolenate [lysosome] → gamma-linolenate [endoplasmic reticulum] | several | 3.1.1.13 | - | 11023036, 12739169, 12856180, 12883891, 1554704, 18021224, 4553030, 793184, 8725559, 8781017 Closed in the default model.
Vesicular Transport | oleate [lysosome] → oleate [endoplasmic reticulum] | several | 3.1.1.13 | - | 11023036, 12739169, 12856180, 12883891, 1554704, 18021224, 4553030, 793184, 8725559, 8781017 Closed in the default model.
Vesicular Transport | palmitolate [lysosome] → palmitolate [endoplasmic reticulum] | several | 3.1.1.13 | - | 11023036, 12739169, 12856180, 12883891, 1554704, 18021224, 4553030, 793184, 8725559, 8781017
Vesicular Transport | linolenate [lysosome] → linolenate [endoplasmic reticulum] | several | - | - | 11023036, 12739169, 12856180, 12883891, 1554704, 18021224, 4553030, 793184, 8725559, 8781017
Vesicular Transport | dihomo-gamma-linolenate [lysosome] → dihomo-gamma-linolenate [endoplasmic reticulum] | several | - | - | 11023036, 12739169, 12856180, 12883891, 1554704, 18021224, 4553030, 793184, 8725559, 8781017
Free Diffusion | formaldehyde [extracellular] ⇌ formaldehyde [cytosol] | several | 4.2.1.1 | - | 10938543, 11493685, 12713833, 12747791, 14640555, 17259996, 17504134, 17826101, 7011879, 7672338
MAR08532 | formaldehyde [cytosol] ⇌ formaldehyde [mitochondria] | several | - | - | -
MAR03867 | formaldehyde [cytosol] → formaldehyde [peroxisome] | several | - | - | - Closed in the default model.
MAR08531 | formaldehyde [cytosol] → formaldehyde [lysosome] | several | - | - | - Closed in the default model.
Facilitated Diffusion | Pi [cytosol] → Pi [extracellular] | several | 4.2.1.1 | - | 10938543, 11493685, 12713833, 12747791, 14640555, 17259996, 17504134, 17826101, 7011879, 7672338 Closed in the default model.
Postulated Transport Reaction | palmitoleoyl-CoA [cytosol] → palmitoleoyl-CoA [mitochondria] | several | 2.3.1.86 | - | - Closed in the default model.
Utilized Transport | gamma-linolenoyl-CoA [cytosol] → gamma-linolenoyl-CoA [endoplasmic reticulum] | several | - | - | 10049700, 10574970, 11389679, 11557028, 11564694, 12824232, 12930836, 14574404, 16288981, 911815 Closed in the default model.
Utilized Transport | dihomo-gamma-linolenoyl-CoA [cytosol] ⇌ dihomo-gamma-linolenoyl-CoA [endoplasmic reticulum] | several | - | - | 10049700, 10574970, 11389679, 11557028, 11564694, 12824232, 12930836, 14574404, 16288981, 911815
Phosphate Transport In/Out via Na+ Symporter | 1.5 Na+ [extracellular] + Pi [extracellular] ⇌ 1.5 Na+ [cytosol] + Pi [cytosol] | several | - | SLC20A1 or SLC20A2 | 12759754
Transport of Acetylcarnitine from Peroxisomes to Cytosol | O-acetylcarnitine [peroxisome] ⇌ O-acetylcarnitine [cytosol] | several | - | SLC25A20 | 11257506
O-Acetylcarnintine Transport into Mitochondria via Diffusion | O-acetylcarnitine [cytosol] ⇌ O-acetylcarnitine [mitochondria] | several | 3.1.3.2 | SLC25A20 | 14598172, 977593
Transport of O-Acetylcarnitine | Na+ [cytosol] + O-acetylcarnitine [cytosol] ⇌ Na+ [extracellular] + O-acetylcarnitine [extracellular] | several | - | SLC22A5 | -
Transport of Acetyl Carnitine | O-acetylcarnitine [extracellular] → O-acetylcarnitine [cytosol] | several | - | - | - Closed in the default model.
Transport of Dimethylnonanoylcarnitine from Peroxisomes to Cytosol | 4,8-dimethylnonanoylcarnitine [peroxisome] ⇌ 4,8-dimethylnonanoylcarnitine [cytosol] | several | - | SLC25A20 | -
Transport of Docosapentenoylcoa into Peroxisomes. | (4Z,7Z,10Z,13Z,16Z)-docosapentaenoyl-CoA [cytosol] + ATP [cytosol] + H2O [cytosol] → (4Z,7Z,10Z,13Z,16Z)-docosapentaenoyl-CoA [peroxisome] + ADP [cytosol] + H+ [cytosol] + Pi [cytosol] | several | - | ABCD1 and ABCD2 | 18854420
Transport of 13-Docosenoylcoa into Peroxisomes | ATP [cytosol] + H2O [cytosol] + 13-Docosenoyl Coenzyme A [cytosol] → ADP [cytosol] + H+ [cytosol] + Pi [cytosol] + 13-Docosenoyl Coenzyme A [peroxisome] | several | - | ABCD1 and ABCD2 | 18854420
Transport of Behenoylcoa into Peroxisomes | ATP [cytosol] + docosanoyl-CoA [cytosol] + H2O [cytosol] → ADP [cytosol] + docosanoyl-CoA [peroxisome] + H+ [cytosol] + Pi [cytosol] | several | - | ABCD1 and ABCD2 | 18854420
Transport of Nervonylcoa into Peroxisomes | (15Z)-tetracosenoyl-CoA [cytosol] + ATP [cytosol] + H2O [cytosol] → (15Z)-tetracosenoyl-CoA [peroxisome] + ADP [cytosol] + H+ [cytosol] + Pi [cytosol] | several | - | ABCD1 and ABCD2 | 18854420
Transport of Phytanoylcoa from Cytosol to Peroxisomes. | ATP [cytosol] + H2O [cytosol] + phytanoyl-CoA [cytosol] → ADP [cytosol] + H+ [cytosol] + phytanoyl-CoA [peroxisome] + Pi [cytosol] | several | - | ABCD3 | 11356164 Closed in the default model.
Transport of Stearidonylcoa into Peroxisomes. | (6Z,9Z,12Z,15Z)-octadecatetraenoyl-CoA [cytosol] + ATP [cytosol] + H2O [cytosol] → ADP [cytosol] + H+ [cytosol] + Pi [cytosol] + (6Z,9Z,12Z,15Z)-octadecatetraenoyl-CoA [peroxisome] | several | - | ABCD1 | -
Transport of Alanylalanine by the Apical Pept1 Amino Acid Transporters | H+ [extracellular] + D-alanyl-D-alanine [extracellular] → H+ [cytosol] + D-alanyl-D-alanine [cytosol] | several | - | SLC15A1 | 7858848, 14965252, 14977407, 10330047 Closed in the default model.
Transport of L-Carnosine by the Apical Pept1 Amino Acid Transporters | H+ [extracellular] + carnosine [extracellular] → carnosine [cytosol] + H+ [cytosol] | several | - | SLC15A1 | 7858848, 14965252, 14977407, 10330047 Closed in the default model.
Transport of Carnosine | carnosine [extracellular] ⇌ carnosine [cytosol] | several | - | - | -
Transport of Glycyl-Glycine by the Apical Pept1 Amino Acid Transporters | Glycyl-Glycine [extracellular] → Glycyl-Glycine [cytosol] | several | - | SLC15A1 | 7858848, 14965252, 14977407, 10330047 Closed in the default model.
Hydrolysis of Glycylycine for Uptake | H2O + Glycyl-Glycine → 2 glycine | cytosol | - | CNDP2 or CNDP1 | 6993048, 4652039, 4919261, 20178671, 12473676 Closed in the default model.
Transport of Glycylphenylalanine by the Apical Pept1 Amino Acid Transporters | H+ [extracellular] + Glycyl-Phenylalanine [extracellular] → H+ [cytosol] + Glycyl-Phenylalanine [cytosol] | several | - | SLC15A1 | 7858848, 14965252, 14977407, 10330047 Closed in the default model.
Transport of Glycylsarcosine by the Apical Pept1 Amino Acid Transporters | H+ [extracellular] + Glycylsarcosine [extracellular] → H+ [cytosol] + Glycylsarcosine [cytosol] | several | - | SLC15A1 | 7858848, 14965252, 14977407, 10330047
Transport of L-Histidine by Hpt3 Or Hpt4 Peptide Transporters | H+ [lysosome] + histidine [lysosome] → H+ [cytosol] + histidine [cytosol] | several | - | SLC15A3 or SLC15A4 | 16289537, 12905028, 17681807
Transport of Leucylglycine by the Apical Pept1 Amino Acid Transporters | H+ [extracellular] + Leucyl-Glycine [extracellular] → H+ [cytosol] + Leucyl-Glycine [cytosol] | several | - | SLC15A1 | 7858848, 14965252, 14977407, 10330047 Closed in the default model.
Hydrolysis of Leucylglycine | H2O + Leucyl-Glycine → glycine + leucine | cytosol | - | - | - Closed in the default model.
Efflux of Alpha-Tocopherol into the Lyphatics in Chylomicrons | alpha-tocopherol [cytosol] + ATP [cytosol] + H2O [cytosol] → ADP [cytosol] + alpha-tocopherol [extracellular] + H+ [cytosol] + Pi [cytosol] | several | - | ABCA1 | 15213020, 17320165 Closed in the default model.
Transport of 3Aib_D into Mitochondria | D-3-amino-isobutanoate [cytosol] ⇌ D-3-amino-isobutanoate [mitochondria] | several | - | - | -
Diffusion of S-Adenosyl-L-Homocysteine | SAH [mitochondria] ⇌ SAH [cytosol] | several | - | - | 8283303
Transport of Q10 | ubiquinone [extracellular] ⇌ ubiquinone [cytosol] | several | - | - | -
Transport of dATP into Mitochondria | dATP [cytosol] → dATP [mitochondria] | several | - | - | 16816105, 17403938 Closed in the default model.
Transport of dCTP into Mitochondria | dCTP [cytosol] → dCTP [mitochondria] | several | - | - | 16816105, 17403938 Closed in the default model.
Transport of dGTP into Mitochondria | dGTP [cytosol] → dGTP [mitochondria] | several | - | - | 16816105, 17403938 Closed in the default model.
Transport of Dihydroxyacetone Phosphate into Cytosol | DHAP [mitochondria] → DHAP [cytosol] | several | - | - | - Closed in the default model.
MAR04393 | DHAP [cytosol] → DHAP [peroxisome] | several | - | - | 17045662 Closed in the default model.
Transport of dTTP into Mitochondria | dTTP [cytosol] → dTTP [mitochondria] | several | - | - | 16816105, 17403938 Closed in the default model.
Acid Phosphatase (FMN), Extracellular | H2O + FMN → Pi + riboflavin | extracellular | - | ACP1 or ALPI | - Closed in the default model.
MAR06505 | riboflavin [cytosol] ⇌ riboflavin [extracellular] | several | - | - | -
MAR08730 | ATP [cytosol] + H2O [cytosol] + riboflavin [extracellular] → ADP [cytosol] + H+ [cytosol] + Pi [cytosol] + riboflavin [cytosol] | several | - | SLC52A3 | - Closed in the default model.
Secretion of Riboflavin | ATP [cytosol] + H2O [cytosol] + riboflavin [cytosol] → ADP [cytosol] + H+ [cytosol] + Pi [cytosol] + riboflavin [extracellular] | several | - | SLC52A1 or SLC52A2 | 21854757, 20463145
K Transport | H+ [cytosol] + K+ [extracellular] → H+ [extracellular] + K+ [cytosol] | several | - | - | - Closed in the default model.
Transport Reaction for Malate | malate [peroxisome] → malate [cytosol] | several | - | - | 17173541 Closed in the default model.
Transport of NAD into Mitochondria | NAD+ [cytosol] → NAD+ [mitochondria] | several | - | - | - Closed in the default model.
(R)-Pantetheine Amidohydrolase | H2O + pantetheine → pantothenate + cysteamine | extracellular | - | - | - Closed in the default model.
Cysteamine:Oxygen Oxidoreductase, Extracellular | O2 + cysteamine → H+ + hypotaurine | extracellular | - | - | - Closed in the default model.
MAR04721 | Na+ [extracellular] + pantothenate [extracellular] → Na+ [cytosol] + pantothenate [cytosol] | several | - | SLC5A6 | 10334869, 12603856, 17024033, 9516450
Release of Pantothenate | pantothenate [cytosol] → pantothenate [extracellular] | several | - | - | 21749321 Closed in the default model.
MAR08930 | ATP [cytosol] + H2O [cytosol] + 2 Na+ [extracellular] + pantothenate [extracellular] → ADP [cytosol] + H+ [cytosol] + 2 Na+ [cytosol] + pantothenate [cytosol] + Pi [cytosol] | several | - | SLC5A6 | -
Transport of (R)-Pantothenate | pantothenate [extracellular] ⇌ pantothenate [cytosol] | several | - | - | -
MAR09607 | 2 Na+ [extracellular] + pantothenate [extracellular] → 2 Na+ [cytosol] + pantothenate [cytosol] | several | - | SLC5A6 | -
Pantothenate Sodium Symporter Ii | ATP [cytosol] + H2O [cytosol] + Na+ [extracellular] + pantothenate [extracellular] → ADP [cytosol] + H+ [cytosol] + Na+ [cytosol] + pantothenate [cytosol] + Pi [cytosol] | several | - | SLC5A6 | 10329687, 10334869, 12646417, 15561972, 9516450
Diphopshate Transporter, Mitochondrial | PPi [cytosol] → PPi [mitochondria] | several | - | - | - Closed in the default model.
Phosphopantetheine Adenylyltransferase, Extracellular | ATP + H+ + phosphopantetheine → PPi + dephospho-CoA | extracellular | - | - | - Closed in the default model.
Transport of Ubiquinol into Lymph | ubiquinol [cytosol] ⇌ ubiquinol [extracellular] | several | - | - | 17482886
Secretion of Sulfocysteine into Extracellular Space | S-Sulfo-L-Cysteine [cytosol] → S-Sulfo-L-Cysteine [extracellular] | several | - | - | 2621485 Closed in the default model.
Transport of Ubiquinol into Cytosol | ubiquinol [mitochondria] ⇌ ubiquinol [cytosol] | several | - | - | -
Transport of Ubiquinone into Mitochondria | ubiquinone [cytosol] ⇌ ubiquinone [mitochondria] | several | - | - | -
Transport of 3- (4-Hydroxyphenyl)Pyruvate | 4-hydroxyphenylpyruvate [extracellular] ⇌ 4-hydroxyphenylpyruvate [cytosol] | several | - | - | -
MAR06781 | 4-hydroxyphenylpyruvate [cytosol] + H+ [cytosol] → 4-hydroxyphenylpyruvate [mitochondria] + H+ [mitochondria] | several | - | - | - Closed in the default model.
Transport of 3-Methyl-2-Oxobutanoate | 3-methyl-2-oxobutyrate [extracellular] ⇌ 3-methyl-2-oxobutyrate [cytosol] | several | - | - | -
MAR03746 | 3-methyl-2-oxobutyrate [cytosol] → 3-methyl-2-oxobutyrate [mitochondria] | several | - | - | - Closed in the default model.
3-Methyl-2-Oxobutanoate Mitochondrial Transport via Proton Symport | 3-methyl-2-oxobutyrate [cytosol] + H+ [cytosol] → 3-methyl-2-oxobutyrate [mitochondria] + H+ [mitochondria] | several | - | - | 8428987 Closed in the default model.
Transport of 3-Methyl-2-Oxopentanoate | 2-oxo-3-methylvalerate [extracellular] ⇌ 2-oxo-3-methylvalerate [cytosol] | several | - | - | -
MAR08093 | 2-oxo-3-methylvalerate [cytosol] + H+ [cytosol] → 2-oxo-3-methylvalerate [mitochondria] + H+ [mitochondria] | several | - | - | - Closed in the default model.
Transport of 4-Methyl-2-Oxopentanoate | 4-methyl-2-oxopentanoate [extracellular] ⇌ 4-methyl-2-oxopentanoate [cytosol] | several | - | - | -
MAR08099 | 4-methyl-2-oxopentanoate [cytosol] + H+ [cytosol] → 4-methyl-2-oxopentanoate [mitochondria] + H+ [mitochondria] | several | - | - | - Closed in the default model.
Transport of 5-S-Methyl-5-Thioadenosine | 5-methylthioadenosine [extracellular] ⇌ 5-methylthioadenosine [cytosol] | several | - | - | -
Transport of 5-Oxoprolinate | 2 Na+ [extracellular] + 5-oxoproline [extracellular] ⇌ 5-oxoproline [cytosol] + 2 Na+ [cytosol] | several | - | - | -
Transport of S-Adenosyl-L-Homocysteine | SAH [extracellular] → SAH [cytosol] | several | - | - | - Closed in the default model.
Transport of 5-Amino-1- (5-Phospho-D-Ribosyl)Imidazole-4-Carboxamide | AICAR [extracellular] → AICAR [cytosol] | several | 1.1.1.44 | - | - Closed in the default model.
Transport of Anthranilate | anthranilate [extracellular] ⇌ anthranilate [cytosol] | several | - | - | -
Transport of N-Carbamoyl-L-Aspartate | N-carbamoyl-L-aspartate [extracellular] → N-carbamoyl-L-aspartate [cytosol] | several | - | - | - Closed in the default model.
Transport of Glyceraldehyde | Na+ [extracellular] + glyceraldehyde [extracellular] ⇌ glyceraldehyde [cytosol] + Na+ [cytosol] | several | - | - | -
Transport of L-Kynurenine | kynurenine [extracellular] → kynurenine [cytosol] | several | - | SLC43A1 or SLC43A2 | - Closed in the default model.
Transport of 3-Ureidopropionate | H+ [extracellular] + 3-ureidopropionate [extracellular] → 3-ureidopropionate [cytosol] + H+ [cytosol] | several | - | - | - Closed in the default model.
Transport of 3-Ureidopropionate | 3-ureidopropionate [extracellular] → 3-ureidopropionate [cytosol] | several | - | - | - Closed in the default model.
Transport of Kynurenic Acid | 4-hydroxy-2-quinolinecarboxylic acid [extracellular] → 4-hydroxy-2-quinolinecarboxylic acid [cytosol] | several | - | - | - Closed in the default model.
Transport of 3-Hydroxyanthranilate | 3-hydroxyanthranilate [extracellular] ⇌ 3-hydroxyanthranilate [cytosol] | several | - | - | -
Transport of 2-Phospho-D-Glycerate | 2-phospho-D-glycerate [extracellular] ⇌ 2-phospho-D-glycerate [cytosol] | several | - | - | -
Transport of Choline Phosphate | phosphocholine [extracellular] ⇌ phosphocholine [cytosol] | several | - | - | -
MAR08244 | phosphocholine [cytosol] ⇌ phosphocholine [lysosome] | several | - | - | -
MAR08243 | phosphocholine [cytosol] ⇌ phosphocholine [Golgi apparatus] | several | - | - | -
Choline Phosphate Intracellular Transport | phosphocholine [cytosol] ⇌ phosphocholine [nucleus] | several | - | - | -
Transport of Cystine | L-cystathionine [extracellular] ⇌ L-cystathionine [cytosol] | several | - | - | -
Transport of dCMP | dCMP [extracellular] → dCMP [cytosol] | several | - | - | - Closed in the default model.
DCMPtm | dCMP [mitochondria] ⇌ dCMP [cytosol] | several | - | - | -
Transport of Dihydroxyacetone Phosphate | DHAP [extracellular] → DHAP [cytosol] | several | - | - | - Closed in the default model.
Transport of Dimethylglycine | dimethylglycine [extracellular] ⇌ dimethylglycine [cytosol] | several | - | - | -
MAR08438 | dimethylglycine [cytosol] ⇌ dimethylglycine [mitochondria] | several | - | - | -
Transport of Fumarate | fumarate [extracellular] ⇌ fumarate [cytosol] | several | - | - | -
MAR03971 | fumarate [cytosol] + Pi [mitochondria] → fumarate [mitochondria] + Pi [cytosol] | several | - | SLC25A10 | - Closed in the default model.
MAR08742 | fumarate [cytosol] + sulfate [mitochondria] → fumarate [mitochondria] + sulfate [cytosol] | several | - | SLC25A10 | - Closed in the default model.
Transport of Glycerophosphocholine | sn-glycerol-3-PC [extracellular] ⇌ sn-glycerol-3-PC [cytosol] | several | - | - | -
Transport of D-Glucuronate | glucuronate [extracellular] ⇌ glucuronate [cytosol] | several | - | - | -
MAR08887 | glucuronate [cytosol] + H+ [cytosol] ⇌ glucuronate [lysosome] + H+ [lysosome] | several | - | SLC17A5 | -
MAR08886 | glucuronate [cytosol] → glucuronate [endoplasmic reticulum] | several | - | - | - Closed in the default model.
Transport of Xanthine | xanthine [extracellular] ⇌ xanthine [cytosol] | several | - | - | -
MAR04647 | xanthine [cytosol] → xanthine [peroxisome] | several | - | - | - Closed in the default model.
Transport of XMP | xanthosine-5-phosphate [extracellular] → xanthosine-5-phosphate [cytosol] | several | - | - | - Closed in the default model.
Transport of Xanthosine | xanthosine [extracellular] ⇌ xanthosine [cytosol] | several | - | - | -